Lipids in an organism or community that the file does not name
Subsystem of W298_S161.asm1 (Gibbons-Lab/2023_cdiff_venturelli), a genome-scale metabolic model of an organism or community that the file does not name. It holds 3 reactions and 1 gene.
The model file names no subsystems; reactions are grouped by the subsystem or pathway that their identifiers have in BiGG, VMH, KEGG or MetaCyc, so a group may be only a fragment of its pathway.

1. Acyl CoA dehydrogenase  decanoyl CoA, EC 1.3.99.3
   Decanoyl CoA + NAD+ <-> Trans-Dec-2-enoyl-CoA + H+ + NADH  (cytosol)
   Genes: W298_S161_k141_23_13

2. Acyl CoA dehydrogenase  dodecanoyl CoA
   Dodecanoyl CoA n C120CoA + NAD+ <-> H+ + NADH + Trans Dodec 2 enoyl CoA  (cytosol)
   Genes: W298_S161_k141_23_13

3. Acyl-CoA dehydrogenase (hexadecanoyl-CoA)
   NAD+ + Palmitoyl-CoA (n-C16:0CoA) <-> H+ + Trans-Hexadec-2-enoyl-CoA + NADH  (cytosol)
   Genes: W298_S161_k141_23_13